One subsystem of B_wexlerae (DriesClose/Validation-PaRMMoSaHN), a genome-scale metabolic model of an organism or community that the file does not name: 16 reactions and 3 genes.

1. ATP:2'-deoxy-5-hydroxymethylcytidine-5'-diphosphate phosphotransferase, EC 2.7.4.6
   ATP + 2'-Deoxy-5-hydroxymethylcytidine-5'-diphosphate <-> ADP + 2'-Deoxy-5-hydroxymethylcytidine-5'-triphosphate  (cytosol)
   Genes: KMAKEL_14685

2. ATP:UDP phosphotransferase, EC 2.7.4.6
   ATP + UDP <-> ADP + UTP  (cytosol)
   Genes: KMAKEL_14685

3. Anaerobic Uridine desoxribonucleotide-triphosphate reductase, EC 1.1.98.6
   H+ + Formate + UTP -> H2O + CO2 + dUTP  (cytosol)
   Genes: KMAKEL_12650 or KMAKEL_12755

4. ATP:dUDP phosphotransferase, EC 2.7.4.6
   ATP + dUDP <-> ADP + dUTP  (cytosol)
   Genes: KMAKEL_14685

5. ATP:GDP phosphotransferase, EC 2.7.4.6
   ATP + GDP <-> ADP + GTP  (cytosol)
   Genes: KMAKEL_14685

6. ATP:nucleoside-diphosphate phosphotransferase, EC 2.7.4.6
   ATP + NDP <-> ADP + NTP  (cytosol)
   Genes: KMAKEL_14685

7. ATP:CDP phosphotransferase, EC 2.7.4.6
   ATP + CDP <-> ADP + CTP  (cytosol)
   Genes: KMAKEL_14685

8. Anaerobic Cytosine desoxribonucleotide-triphosphate reductase, EC 1.1.98.6
   H+ + Formate + CTP -> H2O + CO2 + dCTP  (cytosol)
   Genes: KMAKEL_12650 or KMAKEL_12755

9. ATP:dCDP phosphotransferase, EC 2.7.4.6
   ATP + dCDP <-> ADP + dCTP  (cytosol)
   Genes: KMAKEL_14685

10. ATP:IDP phosphotransferase, EC 2.7.4.6
   ATP + IDP <-> ADP + ITP  (cytosol)
   Genes: KMAKEL_14685

11. ATP:dADP phosphotransferase, EC 2.7.4.6
   ATP + dADP <-> ADP + dATP  (cytosol)
   Genes: KMAKEL_14685

12. ATP:dGDP phosphotransferase, EC 2.7.4.6
   ATP + dGDP <-> ADP + dGTP  (cytosol)
   Genes: KMAKEL_14685

13. ATP:dTDP phosphotransferase, EC 2.7.4.6
   ATP + dTDP <-> ADP + TTP  (cytosol)
   Genes: KMAKEL_14685

14. ATP:dIDP phosphotransferase, EC 2.7.4.6
   ATP + dIDP <-> ADP + dITP  (cytosol)
   Genes: KMAKEL_14685

15. Anaerobic Adenosine desoxribonucleotide-triphosphate reductase, EC 1.1.98.6
   H+ + ATP + Formate -> H2O + CO2 + dATP  (cytosol)
   Genes: KMAKEL_12650 or KMAKEL_12755

16. Anaerobic Guanine desoxribonucleotide-triphosphate reductase, EC 1.1.98.6
   H+ + Formate + GTP -> H2O + CO2 + dGTP  (cytosol)
   Genes: KMAKEL_12650 or KMAKEL_12755

Subsystem: adenosine deoxyribonucleotides de novo biosynthesis II